SLIME reaction in an organism or community that the file does not name (part 1 of 2)
Subsystem of tarmodelspmobe2 (hongzhonglu/AlphaGEM), a genome-scale metabolic model of an organism or community that the file does not name. It holds 188 reactions.

1. inositol-P-ceramide B' (C24) [Golgi] SLIME rxn (r_1449)
   inositol-P-ceramide B' (C24) [Golgi apparatus] => 0.910264 inositol-P-ceramide backbone [Golgi apparatus] + 0.284483 C18:0 chain [cytosol] + 0.368644 C24:0 chain [cytosol]
   Note: pseudo-reaction part of the SLIMEr formalism (PR #112); units in mg/gDWh

2. lipid chain pseudoreaction (r_4065)
   0.00808584 C16:0 chain + 0.0237302 C16:1 chain + 0.00226632 C18:0 chain + 0.00870664 C18:1 chain => lipid chain  (cytosol)
   Note: pseudo-reaction part of the SLIMEr formalism (PR #112); units in mg/gDWh

3. inositol-P-ceramide B' (C26) [Golgi] SLIME rxn (r_1450)
   inositol-P-ceramide B' (C26) [Golgi apparatus] => 0.938317 inositol-P-ceramide backbone [Golgi apparatus] + 0.284483 C18:0 chain [cytosol] + 0.396698 C26:0 chain [cytosol]
   Note: pseudo-reaction part of the SLIMEr formalism (PR #112); units in mg/gDWh

4. inositol-P-ceramide C (C24) [Golgi] SLIME rxn (r_1451)
   inositol-P-ceramide C (C24) [Golgi apparatus] => 0.926263 inositol-P-ceramide backbone [Golgi apparatus] + 0.284483 C18:0 chain [cytosol] + 0.368644 C24:0 chain [cytosol]
   Note: pseudo-reaction part of the SLIMEr formalism (PR #112); units in mg/gDWh

5. inositol-P-ceramide C (C26) [Golgi] SLIME rxn (r_1452)
   inositol-P-ceramide C (C26) [Golgi apparatus] => 0.954317 inositol-P-ceramide backbone [Golgi apparatus] + 0.284483 C18:0 chain [cytosol] + 0.396698 C26:0 chain [cytosol]
   Note: pseudo-reaction part of the SLIMEr formalism (PR #112); units in mg/gDWh

6. inositol-P-ceramide A (C24) [Golgi] SLIME rxn (r_1453)
   inositol-P-ceramide A (C24) [Golgi apparatus] => 0.894264 inositol-P-ceramide backbone [Golgi apparatus] + 0.284483 C18:0 chain [cytosol] + 0.368644 C24:0 chain [cytosol]
   Note: pseudo-reaction part of the SLIMEr formalism (PR #112); units in mg/gDWh

7. inositol-P-ceramide A (C26) [Golgi] SLIME rxn (r_1454)
   inositol-P-ceramide A (C26) [Golgi apparatus] => 0.922318 inositol-P-ceramide backbone [Golgi apparatus] + 0.284483 C18:0 chain [cytosol] + 0.396698 C26:0 chain [cytosol]
   Note: pseudo-reaction part of the SLIMEr formalism (PR #112); units in mg/gDWh

8. inositol-P-ceramide B (C24) [Golgi] SLIME rxn (r_1455)
   inositol-P-ceramide B (C24) [Golgi apparatus] => 0.910264 inositol-P-ceramide backbone [Golgi apparatus] + 0.284483 C18:0 chain [cytosol] + 0.368644 C24:0 chain [cytosol]
   Note: pseudo-reaction part of the SLIMEr formalism (PR #112); units in mg/gDWh

9. inositol-P-ceramide B (C26) [Golgi] SLIME rxn (r_1456)
   inositol-P-ceramide B (C26) [Golgi apparatus] => 0.938317 inositol-P-ceramide backbone [Golgi apparatus] + 0.284483 C18:0 chain [cytosol] + 0.396698 C26:0 chain [cytosol]
   Note: pseudo-reaction part of the SLIMEr formalism (PR #112); units in mg/gDWh

10. inositol-P-ceramide D (C24) [Golgi] SLIME rxn (r_1457)
   inositol-P-ceramide D (C24) [Golgi apparatus] => 0.942262 inositol-P-ceramide backbone [Golgi apparatus] + 0.284483 C18:0 chain [cytosol] + 0.368644 C24:0 chain [cytosol]
   Note: pseudo-reaction part of the SLIMEr formalism (PR #112); units in mg/gDWh

11. inositol-P-ceramide D (C26) [Golgi] SLIME rxn (r_1458)
   inositol-P-ceramide D (C26) [Golgi apparatus] => 0.970316 inositol-P-ceramide backbone [Golgi apparatus] + 0.284483 C18:0 chain [cytosol] + 0.396698 C26:0 chain [cytosol]
   Note: pseudo-reaction part of the SLIMEr formalism (PR #112); units in mg/gDWh

12. inositol phosphomannosylinositol phosphoceramide A (C24) [Golgi] SLIME rxn (r_1479)
   inositol phosphomannosylinositol phosphoceramide A (C24) [Golgi apparatus] => 1.29853 inositol phosphomannosylinositol phosphoceramide backbone [Golgi apparatus] + 0.284483 C18:0 chain [cytosol] + 0.368644 C24:0 chain [cytosol]
   Note: pseudo-reaction part of the SLIMEr formalism (PR #112); units in mg/gDWh

13. inositol phosphomannosylinositol phosphoceramide A (C26) [Golgi] SLIME rxn (r_1480)
   inositol phosphomannosylinositol phosphoceramide A (C26) [Golgi apparatus] => 1.32658 inositol phosphomannosylinositol phosphoceramide backbone [Golgi apparatus] + 0.284483 C18:0 chain [cytosol] + 0.396698 C26:0 chain [cytosol]
   Note: pseudo-reaction part of the SLIMEr formalism (PR #112); units in mg/gDWh

14. inositol phosphomannosylinositol phosphoceramide B' (C24) [Golgi] SLIME rxn (r_1481)
   inositol phosphomannosylinositol phosphoceramide B' (C24) [Golgi apparatus] => 1.31453 inositol phosphomannosylinositol phosphoceramide backbone [Golgi apparatus] + 0.284483 C18:0 chain [cytosol] + 0.368644 C24:0 chain [cytosol]
   Note: pseudo-reaction part of the SLIMEr formalism (PR #112); units in mg/gDWh

15. inositol phosphomannosylinositol phosphoceramide B' (C26) [Golgi] SLIME rxn (r_1482)
   inositol phosphomannosylinositol phosphoceramide B' (C26) [Golgi apparatus] => 1.34258 inositol phosphomannosylinositol phosphoceramide backbone [Golgi apparatus] + 0.284483 C18:0 chain [cytosol] + 0.396698 C26:0 chain [cytosol]
   Note: pseudo-reaction part of the SLIMEr formalism (PR #112); units in mg/gDWh

16. inositol phosphomannosylinositol phosphoceramide B (C24) [Golgi] SLIME rxn (r_1483)
   inositol phosphomannosylinositol phosphoceramide B (C24) [Golgi apparatus] => 1.31453 inositol phosphomannosylinositol phosphoceramide backbone [Golgi apparatus] + 0.284483 C18:0 chain [cytosol] + 0.368644 C24:0 chain [cytosol]
   Note: pseudo-reaction part of the SLIMEr formalism (PR #112); units in mg/gDWh

17. inositol phosphomannosylinositol phosphoceramide B (C26) [Golgi] SLIME rxn (r_1484)
   inositol phosphomannosylinositol phosphoceramide B (C26) [Golgi apparatus] => 1.34258 inositol phosphomannosylinositol phosphoceramide backbone [Golgi apparatus] + 0.284483 C18:0 chain [cytosol] + 0.396698 C26:0 chain [cytosol]
   Note: pseudo-reaction part of the SLIMEr formalism (PR #112); units in mg/gDWh

18. inositol phosphomannosylinositol phosphoceramide C (C24) [Golgi] SLIME rxn (r_1485)
   inositol phosphomannosylinositol phosphoceramide C (C24) [Golgi apparatus] => 1.33053 inositol phosphomannosylinositol phosphoceramide backbone [Golgi apparatus] + 0.284483 C18:0 chain [cytosol] + 0.368644 C24:0 chain [cytosol]
   Note: pseudo-reaction part of the SLIMEr formalism (PR #112); units in mg/gDWh

19. inositol phosphomannosylinositol phosphoceramide C (C26) [Golgi] SLIME rxn (r_1486)
   inositol phosphomannosylinositol phosphoceramide C (C26) [Golgi apparatus] => 1.35858 inositol phosphomannosylinositol phosphoceramide backbone [Golgi apparatus] + 0.284483 C18:0 chain [cytosol] + 0.396698 C26:0 chain [cytosol]
   Note: pseudo-reaction part of the SLIMEr formalism (PR #112); units in mg/gDWh

20. inositol phosphomannosylinositol phosphoceramide D (C24) [Golgi] SLIME rxn (r_1487)
   inositol phosphomannosylinositol phosphoceramide D (C24) [Golgi apparatus] => 1.34653 inositol phosphomannosylinositol phosphoceramide backbone [Golgi apparatus] + 0.284483 C18:0 chain [cytosol] + 0.368644 C24:0 chain [cytosol]
   Note: pseudo-reaction part of the SLIMEr formalism (PR #112); units in mg/gDWh

21. inositol phosphomannosylinositol phosphoceramide D (C26) [Golgi] SLIME rxn (r_1488)
   inositol phosphomannosylinositol phosphoceramide D (C26) [Golgi apparatus] => 1.37458 inositol phosphomannosylinositol phosphoceramide backbone [Golgi apparatus] + 0.284483 C18:0 chain [cytosol] + 0.396698 C26:0 chain [cytosol]
   Note: pseudo-reaction part of the SLIMEr formalism (PR #112); units in mg/gDWh

22. mannosylinositol phosphorylceramide B' (C24) [Golgi] SLIME rxn (r_1509)
   mannosylinositol phosphorylceramide B' (C24) [Golgi apparatus] => 1.07241 mannosylinositol phosphorylceramide backbone [Golgi apparatus] + 0.284483 C18:0 chain [cytosol] + 0.368644 C24:0 chain [cytosol]
   Note: pseudo-reaction part of the SLIMEr formalism (PR #112); units in mg/gDWh

23. mannosylinositol phosphorylceramide B' (C26) [Golgi] SLIME rxn (r_1510)
   mannosylinositol phosphorylceramide B' (C26) [Golgi apparatus] => 1.10046 mannosylinositol phosphorylceramide backbone [Golgi apparatus] + 0.284483 C18:0 chain [cytosol] + 0.396698 C26:0 chain [cytosol]
   Note: pseudo-reaction part of the SLIMEr formalism (PR #112); units in mg/gDWh

24. mannosylinositol phosphorylceramide C (C24) [Golgi] SLIME rxn (r_1511)
   mannosylinositol phosphorylceramide C (C24) [Golgi apparatus] => 1.08841 mannosylinositol phosphorylceramide backbone [Golgi apparatus] + 0.284483 C18:0 chain [cytosol] + 0.368644 C24:0 chain [cytosol]
   Note: pseudo-reaction part of the SLIMEr formalism (PR #112); units in mg/gDWh

25. mannosylinositol phosphorylceramide C (C26) [Golgi] SLIME rxn (r_1512)
   mannosylinositol phosphorylceramide C (C26) [Golgi apparatus] => 1.11646 mannosylinositol phosphorylceramide backbone [Golgi apparatus] + 0.284483 C18:0 chain [cytosol] + 0.396698 C26:0 chain [cytosol]
   Note: pseudo-reaction part of the SLIMEr formalism (PR #112); units in mg/gDWh

26. mannosylinositol phosphorylceramide A (C24) [Golgi] SLIME rxn (r_1513)
   mannosylinositol phosphorylceramide A (C24) [Golgi apparatus] => 1.05641 mannosylinositol phosphorylceramide backbone [Golgi apparatus] + 0.284483 C18:0 chain [cytosol] + 0.368644 C24:0 chain [cytosol]
   Note: pseudo-reaction part of the SLIMEr formalism (PR #112); units in mg/gDWh

27. mannosylinositol phosphorylceramide A (C26) [Golgi] SLIME rxn (r_1514)
   mannosylinositol phosphorylceramide A (C26) [Golgi apparatus] => 1.08446 mannosylinositol phosphorylceramide backbone [Golgi apparatus] + 0.284483 C18:0 chain [cytosol] + 0.396698 C26:0 chain [cytosol]
   Note: pseudo-reaction part of the SLIMEr formalism (PR #112); units in mg/gDWh

28. mannosylinositol phosphorylceramide B (C24) [Golgi] SLIME rxn (r_1515)
   mannosylinositol phosphorylceramide B (C24) [Golgi apparatus] => 1.07241 mannosylinositol phosphorylceramide backbone [Golgi apparatus] + 0.284483 C18:0 chain [cytosol] + 0.368644 C24:0 chain [cytosol]
   Note: pseudo-reaction part of the SLIMEr formalism (PR #112); units in mg/gDWh

29. mannosylinositol phosphorylceramide B (C26) [Golgi] SLIME rxn (r_1516)
   mannosylinositol phosphorylceramide B (C26) [Golgi apparatus] => 1.10046 mannosylinositol phosphorylceramide backbone [Golgi apparatus] + 0.284483 C18:0 chain [cytosol] + 0.396698 C26:0 chain [cytosol]
   Note: pseudo-reaction part of the SLIMEr formalism (PR #112); units in mg/gDWh

30. mannosylinositol phosphorylceramide D (C24) [Golgi] SLIME rxn (r_1517)
   mannosylinositol phosphorylceramide D (C24) [Golgi apparatus] => 1.1044 mannosylinositol phosphorylceramide backbone [Golgi apparatus] + 0.284483 C18:0 chain [cytosol] + 0.368644 C24:0 chain [cytosol]
   Note: pseudo-reaction part of the SLIMEr formalism (PR #112); units in mg/gDWh

31. mannosylinositol phosphorylceramide D (C26) [Golgi] SLIME rxn (r_1518)
   mannosylinositol phosphorylceramide D (C26) [Golgi apparatus] => 1.13246 mannosylinositol phosphorylceramide backbone [Golgi apparatus] + 0.284483 C18:0 chain [cytosol] + 0.396698 C26:0 chain [cytosol]
   Note: pseudo-reaction part of the SLIMEr formalism (PR #112); units in mg/gDWh

32. 1-phosphatidyl-1D-myo-inositol (1-16:0, 2-16:1) [cytoplasm] SLIME rxn (r_3963)
   1-phosphatidyl-1D-myo-inositol (1-16:0, 2-16:1) => 0.809028 1-phosphatidyl-1D-myo-inositol backbone + 0.256429 C16:0 chain + 0.254413 C16:1 chain  (cytosol)
   Note: pseudo-reaction part of the SLIMEr formalism (PR #112); units in mg/gDWh

33. lipid backbone pseudoreaction (r_4063)
   0.0069103 1-phosphatidyl-1D-myo-inositol backbone + 0.0265829 ergosterol + 0.0068058 ergosterol ester backbone + 0.0014801 fatty acid backbone + 0.0059508 phosphatidyl-L-serine backbone + 0.025783 phosphatidylcholine backbone + 0.0069293 phosphatidylethanolamine backbone + 0.0068571 triglyceride backbone => lipid backbone  (cytosol)
   Note: pseudo-reaction part of the SLIMEr formalism (PR #112); units in mg/gDWh

34. 1-phosphatidyl-1D-myo-inositol (1-16:1, 2-16:1) [cytoplasm] SLIME rxn (r_3964)
   1-phosphatidyl-1D-myo-inositol (1-16:1, 2-16:1) => 0.807012 1-phosphatidyl-1D-myo-inositol backbone + 0.508826 C16:1 chain  (cytosol)
   Note: pseudo-reaction part of the SLIMEr formalism (PR #112); units in mg/gDWh

35. 1-phosphatidyl-1D-myo-inositol (1-18:0, 2-16:1) [cytoplasm] SLIME rxn (r_3965)
   1-phosphatidyl-1D-myo-inositol (1-18:0, 2-16:1) => 0.837082 1-phosphatidyl-1D-myo-inositol backbone + 0.254413 C16:1 chain + 0.284483 C18:0 chain  (cytosol)
   Note: pseudo-reaction part of the SLIMEr formalism (PR #112); units in mg/gDWh

36. 1-phosphatidyl-1D-myo-inositol (1-18:1, 2-16:1) [cytoplasm] SLIME rxn (r_3966)
   1-phosphatidyl-1D-myo-inositol (1-18:1, 2-16:1) => 0.835066 1-phosphatidyl-1D-myo-inositol backbone + 0.254413 C16:1 chain + 0.282467 C18:1 chain  (cytosol)
   Note: pseudo-reaction part of the SLIMEr formalism (PR #112); units in mg/gDWh

37. 1-phosphatidyl-1D-myo-inositol (1-16:0, 2-18:1) [cytoplasm] SLIME rxn (r_3967)
   1-phosphatidyl-1D-myo-inositol (1-16:0, 2-18:1) => 0.837082 1-phosphatidyl-1D-myo-inositol backbone + 0.256429 C16:0 chain + 0.282467 C18:1 chain  (cytosol)
   Note: pseudo-reaction part of the SLIMEr formalism (PR #112); units in mg/gDWh

38. 1-phosphatidyl-1D-myo-inositol (1-16:1, 2-18:1) [cytoplasm] SLIME rxn (r_3968)
   1-phosphatidyl-1D-myo-inositol (1-16:1, 2-18:1) => 0.835066 1-phosphatidyl-1D-myo-inositol backbone + 0.254413 C16:1 chain + 0.282467 C18:1 chain  (cytosol)
   Note: pseudo-reaction part of the SLIMEr formalism (PR #112); units in mg/gDWh

39. 1-phosphatidyl-1D-myo-inositol (1-18:0, 2-18:1) [cytoplasm] SLIME rxn (r_3969)
   1-phosphatidyl-1D-myo-inositol (1-18:0, 2-18:1) => 0.865136 1-phosphatidyl-1D-myo-inositol backbone + 0.284483 C18:0 chain + 0.282467 C18:1 chain  (cytosol)
   Note: pseudo-reaction part of the SLIMEr formalism (PR #112); units in mg/gDWh

40. 1-phosphatidyl-1D-myo-inositol (1-18:1, 2-18:1) [cytoplasm] SLIME rxn (r_3970)
   1-phosphatidyl-1D-myo-inositol (1-18:1, 2-18:1) => 0.86312 1-phosphatidyl-1D-myo-inositol backbone + 0.564934 C18:1 chain  (cytosol)
   Note: pseudo-reaction part of the SLIMEr formalism (PR #112); units in mg/gDWh

41. ergosteryl palmitoleate [endoplasmic reticulum membrane] SLIME rxn (r_3971)
   ergosteryl palmitoleate [erm] => 0.633054 ergosterol ester backbone [erm] + 0.254413 C16:1 chain [cytosol]
   Note: pseudo-reaction part of the SLIMEr formalism (PR #112); units in mg/gDWh

42. ergosteryl oleate [endoplasmic reticulum membrane] SLIME rxn (r_3972)
   ergosteryl oleate [erm] => 0.661108 ergosterol ester backbone [erm] + 0.282467 C18:1 chain [cytosol]
   Note: pseudo-reaction part of the SLIMEr formalism (PR #112); units in mg/gDWh

43. palmitate [cytoplasm] SLIME rxn (r_3975)
   palmitate => 0.255421 fatty acid backbone + 0.256429 C16:0 chain  (cytosol)
   Note: pseudo-reaction part of the SLIMEr formalism (PR #112); units in mg/gDWh

44. palmitoleate [cytoplasm] SLIME rxn (r_3976)
   palmitoleate => 0.253405 fatty acid backbone + 0.254413 C16:1 chain  (cytosol)
   Note: pseudo-reaction part of the SLIMEr formalism (PR #112); units in mg/gDWh

45. stearate [cytoplasm] SLIME rxn (r_3977)
   stearate => 0.283475 fatty acid backbone + 0.284483 C18:0 chain  (cytosol)
   Note: pseudo-reaction part of the SLIMEr formalism (PR #112); units in mg/gDWh

46. oleate [cytoplasm] SLIME rxn (r_3978)
   oleate => 0.281459 fatty acid backbone + 0.282467 C18:1 chain  (cytosol)
   Note: pseudo-reaction part of the SLIMEr formalism (PR #112); units in mg/gDWh

47. phosphatidyl-L-serine (1-16:0, 2-16:1) [endoplasmic reticulum membrane] SLIME rxn (r_3979)
   phosphatidyl-L-serine (1-16:0, 2-16:1) [erm] => 0.733964 phosphatidyl-L-serine backbone [erm] + 0.256429 C16:0 chain [cytosol] + 0.254413 C16:1 chain [cytosol]
   Note: pseudo-reaction part of the SLIMEr formalism (PR #112); units in mg/gDWh

48. phosphatidyl-L-serine (1-16:1, 2-16:1) [endoplasmic reticulum membrane] SLIME rxn (r_3980)
   phosphatidyl-L-serine (1-16:1, 2-16:1) [erm] => 0.731948 phosphatidyl-L-serine backbone [erm] + 0.508826 C16:1 chain [cytosol]
   Note: pseudo-reaction part of the SLIMEr formalism (PR #112); units in mg/gDWh

49. phosphatidyl-L-serine (1-18:0, 2-16:1) [endoplasmic reticulum membrane] SLIME rxn (r_3981)
   phosphatidyl-L-serine (1-18:0, 2-16:1) [erm] => 0.762018 phosphatidyl-L-serine backbone [erm] + 0.254413 C16:1 chain [cytosol] + 0.284483 C18:0 chain [cytosol]
   Note: pseudo-reaction part of the SLIMEr formalism (PR #112); units in mg/gDWh

50. phosphatidyl-L-serine (1-18:1, 2-16:1) [endoplasmic reticulum membrane] SLIME rxn (r_3982)
   phosphatidyl-L-serine (1-18:1, 2-16:1) [erm] => 0.760002 phosphatidyl-L-serine backbone [erm] + 0.254413 C16:1 chain [cytosol] + 0.282467 C18:1 chain [cytosol]
   Note: pseudo-reaction part of the SLIMEr formalism (PR #112); units in mg/gDWh

51. phosphatidyl-L-serine (1-16:0, 2-18:1) [endoplasmic reticulum membrane] SLIME rxn (r_3983)
   phosphatidyl-L-serine (1-16:0, 2-18:1) [erm] => 0.762018 phosphatidyl-L-serine backbone [erm] + 0.256429 C16:0 chain [cytosol] + 0.282467 C18:1 chain [cytosol]
   Note: pseudo-reaction part of the SLIMEr formalism (PR #112); units in mg/gDWh

52. phosphatidyl-L-serine (1-16:1, 2-18:1) [endoplasmic reticulum membrane] SLIME rxn (r_3984)
   phosphatidyl-L-serine (1-16:1, 2-18:1) [erm] => 0.760002 phosphatidyl-L-serine backbone [erm] + 0.254413 C16:1 chain [cytosol] + 0.282467 C18:1 chain [cytosol]
   Note: pseudo-reaction part of the SLIMEr formalism (PR #112); units in mg/gDWh

53. phosphatidyl-L-serine (1-18:0, 2-18:1) [endoplasmic reticulum membrane] SLIME rxn (r_3985)
   phosphatidyl-L-serine (1-18:0, 2-18:1) [erm] => 0.790072 phosphatidyl-L-serine backbone [erm] + 0.284483 C18:0 chain [cytosol] + 0.282467 C18:1 chain [cytosol]
   Note: pseudo-reaction part of the SLIMEr formalism (PR #112); units in mg/gDWh

54. phosphatidyl-L-serine (1-18:1, 2-18:1) [endoplasmic reticulum membrane] SLIME rxn (r_3986)
   phosphatidyl-L-serine (1-18:1, 2-18:1) [erm] => 0.788056 phosphatidyl-L-serine backbone [erm] + 0.564934 C18:1 chain [cytosol]
   Note: pseudo-reaction part of the SLIMEr formalism (PR #112); units in mg/gDWh

55. phosphatidylcholine (1-16:0, 2-16:1) [endoplasmic reticulum membrane] SLIME rxn (r_3988)
   phosphatidylcholine (1-16:0, 2-16:1) [erm] => 0.732035 phosphatidylcholine backbone [erm] + 0.256429 C16:0 chain [cytosol] + 0.254413 C16:1 chain [cytosol]
   Note: pseudo-reaction part of the SLIMEr formalism (PR #112); units in mg/gDWh

56. phosphatidylcholine (1-16:1, 2-16:1) [endoplasmic reticulum membrane] SLIME rxn (r_3989)
   phosphatidylcholine (1-16:1, 2-16:1) [erm] => 0.730019 phosphatidylcholine backbone [erm] + 0.508826 C16:1 chain [cytosol]
   Note: pseudo-reaction part of the SLIMEr formalism (PR #112); units in mg/gDWh

57. phosphatidylcholine (1-18:0, 2-16:1) [endoplasmic reticulum membrane] SLIME rxn (r_3990)
   phosphatidylcholine (1-18:0, 2-16:1) [erm] => 0.744089 phosphatidylcholine backbone [erm] + 0.254413 C16:1 chain [cytosol] + 0.284483 C18:0 chain [cytosol]
   Note: pseudo-reaction part of the SLIMEr formalism (PR #112); units in mg/gDWh

58. phosphatidylcholine (1-18:1, 2-16:1) [endoplasmic reticulum membrane] SLIME rxn (r_3991)
   phosphatidylcholine (1-18:1, 2-16:1) [erm] => 0.742074 phosphatidylcholine backbone [erm] + 0.254413 C16:1 chain [cytosol] + 0.282467 C18:1 chain [cytosol]
   Note: pseudo-reaction part of the SLIMEr formalism (PR #112); units in mg/gDWh

59. phosphatidylcholine (1-16:0, 2-18:1) [endoplasmic reticulum membrane] SLIME rxn (r_3992)
   phosphatidylcholine (1-16:0, 2-18:1) [erm] => 0.760089 phosphatidylcholine backbone [erm] + 0.256429 C16:0 chain [cytosol] + 0.282467 C18:1 chain [cytosol]
   Note: pseudo-reaction part of the SLIMEr formalism (PR #112); units in mg/gDWh

60. phosphatidylcholine (1-16:1, 2-18:1) [endoplasmic reticulum membrane] SLIME rxn (r_3993)
   phosphatidylcholine (1-16:1, 2-18:1) [erm] => 0.758073 phosphatidylcholine backbone [erm] + 0.254413 C16:1 chain [cytosol] + 0.282467 C18:1 chain [cytosol]
   Note: pseudo-reaction part of the SLIMEr formalism (PR #112); units in mg/gDWh

61. phosphatidylcholine (1-18:0, 2-18:1) [endoplasmic reticulum membrane] SLIME rxn (r_3994)
   phosphatidylcholine (1-18:0, 2-18:1) [erm] => 0.772143 phosphatidylcholine backbone [erm] + 0.284483 C18:0 chain [cytosol] + 0.282467 C18:1 chain [cytosol]
   Note: pseudo-reaction part of the SLIMEr formalism (PR #112); units in mg/gDWh

62. phosphatidylcholine (1-18:1, 2-18:1) [endoplasmic reticulum membrane] SLIME rxn (r_3995)
   phosphatidylcholine (1-18:1, 2-18:1) [erm] => 0.770127 phosphatidylcholine backbone [erm] + 0.564934 C18:1 chain [cytosol]
   Note: pseudo-reaction part of the SLIMEr formalism (PR #112); units in mg/gDWh

63. phosphatidylethanolamine (1-16:0, 2-16:1) [endoplasmic reticulum membrane] SLIME rxn (r_3997)
   phosphatidylethanolamine (1-16:0, 2-16:1) [erm] => 0.689954 phosphatidylethanolamine backbone [erm] + 0.256429 C16:0 chain [cytosol] + 0.254413 C16:1 chain [cytosol]
   Note: pseudo-reaction part of the SLIMEr formalism (PR #112); units in mg/gDWh

64. phosphatidylethanolamine (1-16:1, 2-16:1) [endoplasmic reticulum membrane] SLIME rxn (r_3998)
   phosphatidylethanolamine (1-16:1, 2-16:1) [erm] => 0.687939 phosphatidylethanolamine backbone [erm] + 0.508826 C16:1 chain [cytosol]
   Note: pseudo-reaction part of the SLIMEr formalism (PR #112); units in mg/gDWh

65. phosphatidylethanolamine (1-18:0, 2-16:1) [endoplasmic reticulum membrane] SLIME rxn (r_3999)
   phosphatidylethanolamine (1-18:0, 2-16:1) [erm] => 0.718008 phosphatidylethanolamine backbone [erm] + 0.254413 C16:1 chain [cytosol] + 0.284483 C18:0 chain [cytosol]
   Note: pseudo-reaction part of the SLIMEr formalism (PR #112); units in mg/gDWh

66. phosphatidylethanolamine (1-18:1, 2-16:1) [endoplasmic reticulum membrane] SLIME rxn (r_4000)
   phosphatidylethanolamine (1-18:1, 2-16:1) [erm] => 0.715992 phosphatidylethanolamine backbone [erm] + 0.254413 C16:1 chain [cytosol] + 0.282467 C18:1 chain [cytosol]
   Note: pseudo-reaction part of the SLIMEr formalism (PR #112); units in mg/gDWh

67. phosphatidylethanolamine (1-16:0, 2-18:1) [endoplasmic reticulum membrane] SLIME rxn (r_4001)
   phosphatidylethanolamine (1-16:0, 2-18:1) [erm] => 0.718008 phosphatidylethanolamine backbone [erm] + 0.256429 C16:0 chain [cytosol] + 0.282467 C18:1 chain [cytosol]
   Note: pseudo-reaction part of the SLIMEr formalism (PR #112); units in mg/gDWh

68. phosphatidylethanolamine (1-16:1, 2-18:1) [endoplasmic reticulum membrane] SLIME rxn (r_4002)
   phosphatidylethanolamine (1-16:1, 2-18:1) [erm] => 0.715992 phosphatidylethanolamine backbone [erm] + 0.254413 C16:1 chain [cytosol] + 0.282467 C18:1 chain [cytosol]
   Note: pseudo-reaction part of the SLIMEr formalism (PR #112); units in mg/gDWh

69. phosphatidylethanolamine (1-18:0, 2-18:1) [endoplasmic reticulum membrane] SLIME rxn (r_4003)
   phosphatidylethanolamine (1-18:0, 2-18:1) [erm] => 0.746062 phosphatidylethanolamine backbone [erm] + 0.284483 C18:0 chain [cytosol] + 0.282467 C18:1 chain [cytosol]
   Note: pseudo-reaction part of the SLIMEr formalism (PR #112); units in mg/gDWh

70. phosphatidylethanolamine (1-18:1, 2-18:1) [endoplasmic reticulum membrane] SLIME rxn (r_4004)
   phosphatidylethanolamine (1-18:1, 2-18:1) [erm] => 0.744046 phosphatidylethanolamine backbone [erm] + 0.564934 C18:1 chain [cytosol]
   Note: pseudo-reaction part of the SLIMEr formalism (PR #112); units in mg/gDWh

71. triglyceride (1-16:0, 2-16:1, 3-16:0) [endoplasmic reticulum membrane] SLIME rxn (r_4006)
   triglyceride (1-16:0, 2-16:1, 3-16:0) [erm] => 0.80532 triglyceride backbone [erm] + 0.512858 C16:0 chain [cytosol] + 0.254413 C16:1 chain [cytosol]
   Note: pseudo-reaction part of the SLIMEr formalism (PR #112); units in mg/gDWh

72. triglyceride (1-16:0, 2-18:1, 3-16:0) [endoplasmic reticulum membrane] SLIME rxn (r_4007)
   triglyceride (1-16:0, 2-18:1, 3-16:0) [erm] => 0.833373 triglyceride backbone [erm] + 0.512858 C16:0 chain [cytosol] + 0.282467 C18:1 chain [cytosol]
   Note: pseudo-reaction part of the SLIMEr formalism (PR #112); units in mg/gDWh

73. triglyceride (1-16:1, 2-16:1, 3-16:0) [endoplasmic reticulum membrane] SLIME rxn (r_4008)
   triglyceride (1-16:1, 2-16:1, 3-16:0) [erm] => 0.803304 triglyceride backbone [erm] + 0.256429 C16:0 chain [cytosol] + 0.508826 C16:1 chain [cytosol]
   Note: pseudo-reaction part of the SLIMEr formalism (PR #112); units in mg/gDWh

74. triglyceride (1-16:1, 2-18:1, 3-16:0) [endoplasmic reticulum membrane] SLIME rxn (r_4009)
   triglyceride (1-16:1, 2-18:1, 3-16:0) [erm] => 0.831358 triglyceride backbone [erm] + 0.256429 C16:0 chain [cytosol] + 0.254413 C16:1 chain [cytosol] + 0.282467 C18:1 chain [cytosol]
   Note: pseudo-reaction part of the SLIMEr formalism (PR #112); units in mg/gDWh

75. triglyceride (1-18:0, 2-16:1, 3-16:0) [endoplasmic reticulum membrane] SLIME rxn (r_4010)
   triglyceride (1-18:0, 2-16:1, 3-16:0) [erm] => 0.833373 triglyceride backbone [erm] + 0.256429 C16:0 chain [cytosol] + 0.254413 C16:1 chain [cytosol] + 0.284483 C18:0 chain [cytosol]
   Note: pseudo-reaction part of the SLIMEr formalism (PR #112); units in mg/gDWh

76. triglyceride (1-18:0, 2-18:1, 3-16:0) [endoplasmic reticulum membrane] SLIME rxn (r_4011)
   triglyceride (1-18:0, 2-18:1, 3-16:0) [erm] => 0.861427 triglyceride backbone [erm] + 0.256429 C16:0 chain [cytosol] + 0.284483 C18:0 chain [cytosol] + 0.282467 C18:1 chain [cytosol]
   Note: pseudo-reaction part of the SLIMEr formalism (PR #112); units in mg/gDWh

77. triglyceride (1-18:1, 2-16:1, 3-16:0) [endoplasmic reticulum membrane] SLIME rxn (r_4012)
   triglyceride (1-18:1, 2-16:1, 3-16:0) [erm] => 0.831358 triglyceride backbone [erm] + 0.256429 C16:0 chain [cytosol] + 0.254413 C16:1 chain [cytosol] + 0.282467 C18:1 chain [cytosol]
   Note: pseudo-reaction part of the SLIMEr formalism (PR #112); units in mg/gDWh

78. triglyceride (1-18:1, 2-18:1, 3-16:0) [endoplasmic reticulum membrane] SLIME rxn (r_4013)
   triglyceride (1-18:1, 2-18:1, 3-16:0) [erm] => 0.859411 triglyceride backbone [erm] + 0.256429 C16:0 chain [cytosol] + 0.564934 C18:1 chain [cytosol]
   Note: pseudo-reaction part of the SLIMEr formalism (PR #112); units in mg/gDWh

79. triglyceride (1-16:0, 2-16:1, 3-16:1) [endoplasmic reticulum membrane] SLIME rxn (r_4014)
   triglyceride (1-16:0, 2-16:1, 3-16:1) [erm] => 0.803304 triglyceride backbone [erm] + 0.256429 C16:0 chain [cytosol] + 0.508826 C16:1 chain [cytosol]
   Note: pseudo-reaction part of the SLIMEr formalism (PR #112); units in mg/gDWh

80. triglyceride (1-16:0, 2-18:1, 3-16:1) [endoplasmic reticulum membrane] SLIME rxn (r_4015)
   triglyceride (1-16:0, 2-18:1, 3-16:1) [erm] => 0.831358 triglyceride backbone [erm] + 0.256429 C16:0 chain [cytosol] + 0.254413 C16:1 chain [cytosol] + 0.282467 C18:1 chain [cytosol]
   Note: pseudo-reaction part of the SLIMEr formalism (PR #112); units in mg/gDWh

81. triglyceride (1-16:1, 2-16:1, 3-16:1) [endoplasmic reticulum membrane] SLIME rxn (r_4016)
   triglyceride (1-16:1, 2-16:1, 3-16:1) [erm] => 0.801288 triglyceride backbone [erm] + 0.763239 C16:1 chain [cytosol]
   Note: pseudo-reaction part of the SLIMEr formalism (PR #112); units in mg/gDWh

82. triglyceride (1-16:1, 2-18:1, 3-16:1) [endoplasmic reticulum membrane] SLIME rxn (r_4017)
   triglyceride (1-16:1, 2-18:1, 3-16:1) [erm] => 0.829342 triglyceride backbone [erm] + 0.508826 C16:1 chain [cytosol] + 0.282467 C18:1 chain [cytosol]
   Note: pseudo-reaction part of the SLIMEr formalism (PR #112); units in mg/gDWh

83. triglyceride (1-18:0, 2-16:1, 3-16:1) [endoplasmic reticulum membrane] SLIME rxn (r_4018)
   triglyceride (1-18:0, 2-16:1, 3-16:1) [erm] => 0.831358 triglyceride backbone [erm] + 0.508826 C16:1 chain [cytosol] + 0.284483 C18:0 chain [cytosol]
   Note: pseudo-reaction part of the SLIMEr formalism (PR #112); units in mg/gDWh

84. triglyceride (1-18:0, 2-18:1, 3-16:1) [endoplasmic reticulum membrane] SLIME rxn (r_4019)
   triglyceride (1-18:0, 2-18:1, 3-16:1) [erm] => 0.859411 triglyceride backbone [erm] + 0.254413 C16:1 chain [cytosol] + 0.284483 C18:0 chain [cytosol] + 0.282467 C18:1 chain [cytosol]
   Note: pseudo-reaction part of the SLIMEr formalism (PR #112); units in mg/gDWh

85. triglyceride (1-18:1, 2-16:1, 3-16:1) [endoplasmic reticulum membrane] SLIME rxn (r_4020)
   triglyceride (1-18:1, 2-16:1, 3-16:1) [erm] => 0.829342 triglyceride backbone [erm] + 0.508826 C16:1 chain [cytosol] + 0.282467 C18:1 chain [cytosol]
   Note: pseudo-reaction part of the SLIMEr formalism (PR #112); units in mg/gDWh

86. triglyceride (1-18:1, 2-18:1, 3-16:1) [endoplasmic reticulum membrane] SLIME rxn (r_4021)
   triglyceride (1-18:1, 2-18:1, 3-16:1) [erm] => 0.857395 triglyceride backbone [erm] + 0.254413 C16:1 chain [cytosol] + 0.564934 C18:1 chain [cytosol]
   Note: pseudo-reaction part of the SLIMEr formalism (PR #112); units in mg/gDWh

87. triglyceride (1-16:0, 2-16:1, 3-18:0) [endoplasmic reticulum membrane] SLIME rxn (r_4022)
   triglyceride (1-16:0, 2-16:1, 3-18:0) [erm] => 0.833373 triglyceride backbone [erm] + 0.256429 C16:0 chain [cytosol] + 0.254413 C16:1 chain [cytosol] + 0.284483 C18:0 chain [cytosol]
   Note: pseudo-reaction part of the SLIMEr formalism (PR #112); units in mg/gDWh

88. triglyceride (1-16:0, 2-18:1, 3-18:0) [endoplasmic reticulum membrane] SLIME rxn (r_4023)
   triglyceride (1-16:0, 2-18:1, 3-18:0) [erm] => 0.861427 triglyceride backbone [erm] + 0.256429 C16:0 chain [cytosol] + 0.284483 C18:0 chain [cytosol] + 0.282467 C18:1 chain [cytosol]
   Note: pseudo-reaction part of the SLIMEr formalism (PR #112); units in mg/gDWh

89. triglyceride (1-16:1, 2-16:1, 3-18:0) [endoplasmic reticulum membrane] SLIME rxn (r_4024)
   triglyceride (1-16:1, 2-16:1, 3-18:0) [erm] => 0.831358 triglyceride backbone [erm] + 0.508826 C16:1 chain [cytosol] + 0.284483 C18:0 chain [cytosol]
   Note: pseudo-reaction part of the SLIMEr formalism (PR #112); units in mg/gDWh

90. triglyceride (1-16:1, 2-18:1, 3-18:0) [endoplasmic reticulum membrane] SLIME rxn (r_4025)
   triglyceride (1-16:1, 2-18:1, 3-18:0) [erm] => 0.859411 triglyceride backbone [erm] + 0.254413 C16:1 chain [cytosol] + 0.284483 C18:0 chain [cytosol] + 0.282467 C18:1 chain [cytosol]
   Note: pseudo-reaction part of the SLIMEr formalism (PR #112); units in mg/gDWh

91. triglyceride (1-18:0, 2-16:1, 3-18:0) [endoplasmic reticulum membrane] SLIME rxn (r_4026)
   triglyceride (1-18:0, 2-16:1, 3-18:0) [erm] => 0.861427 triglyceride backbone [erm] + 0.254413 C16:1 chain [cytosol] + 0.568965 C18:0 chain [cytosol]
   Note: pseudo-reaction part of the SLIMEr formalism (PR #112); units in mg/gDWh

92. triglyceride (1-18:0, 2-18:1, 3-18:0) [endoplasmic reticulum membrane] SLIME rxn (r_4027)
   triglyceride (1-18:0, 2-18:1, 3-18:0) [erm] => 0.889481 triglyceride backbone [erm] + 0.568965 C18:0 chain [cytosol] + 0.282467 C18:1 chain [cytosol]
   Note: pseudo-reaction part of the SLIMEr formalism (PR #112); units in mg/gDWh

93. triglyceride (1-18:1, 2-16:1, 3-18:0) [endoplasmic reticulum membrane] SLIME rxn (r_4028)
   triglyceride (1-18:1, 2-16:1, 3-18:0) [erm] => 0.859411 triglyceride backbone [erm] + 0.254413 C16:1 chain [cytosol] + 0.284483 C18:0 chain [cytosol] + 0.282467 C18:1 chain [cytosol]
   Note: pseudo-reaction part of the SLIMEr formalism (PR #112); units in mg/gDWh

94. triglyceride (1-18:1, 2-18:1, 3-18:0) [endoplasmic reticulum membrane] SLIME rxn (r_4029)
   triglyceride (1-18:1, 2-18:1, 3-18:0) [erm] => 0.887465 triglyceride backbone [erm] + 0.284483 C18:0 chain [cytosol] + 0.564934 C18:1 chain [cytosol]
   Note: pseudo-reaction part of the SLIMEr formalism (PR #112); units in mg/gDWh

95. triglyceride (1-16:0, 2-16:1, 3-18:1) [endoplasmic reticulum membrane] SLIME rxn (r_4030)
   triglyceride (1-16:0, 2-16:1, 3-18:1) [erm] => 0.831358 triglyceride backbone [erm] + 0.256429 C16:0 chain [cytosol] + 0.254413 C16:1 chain [cytosol] + 0.282467 C18:1 chain [cytosol]
   Note: pseudo-reaction part of the SLIMEr formalism (PR #112); units in mg/gDWh

96. triglyceride (1-16:0, 2-18:1, 3-18:1) [endoplasmic reticulum membrane] SLIME rxn (r_4031)
   triglyceride (1-16:0, 2-18:1, 3-18:1) [erm] => 0.859411 triglyceride backbone [erm] + 0.256429 C16:0 chain [cytosol] + 0.564934 C18:1 chain [cytosol]
   Note: pseudo-reaction part of the SLIMEr formalism (PR #112); units in mg/gDWh